One subsystem of Lactobacillus acidipiscis strain JCM 10692 (Tjmoutinho/Lactobacillus), a genome-scale metabolic model of Ligilactobacillus acidipiscis: 6 reactions and 1 gene.
The model file names no subsystems; reactions are grouped by the subsystem or pathway that their identifiers have in BiGG, VMH, KEGG or MetaCyc, so a group may be only a fragment of its pathway.

1. hydroxycinnamoyl-CoA:anthocyanidin 3,5-diglucoside 5-O-glucoside-6'''-O-hydroxycinnamoyltransferase, EC 2.3.1.153
   4-Coumaroyl-CoA + Pelargonin <=> CoA + Pelargonidin 3-O-beta-D-glucoside 5-O-(6-coumaroyl-beta-D-glucoside)  (cytosol)
   Genes: 89059_._4_._peg_._1876

2. hydroxycinnamoyl-CoA:anthocyanidin 3,5-diglucoside 5-O-glucoside-6'''-O-hydroxycinnamoyltransferase, EC 2.3.1.153
   Caffeoyl-CoA + Cyanin <=> CoA + Cyanidin 3-glucoside 5-caffeoylglucoside  (cytosol)
   Genes: 89059_._4_._peg_._1876

3. hydroxycinnamoyl-CoA:anthocyanidin 3,5-diglucoside 5-O-glucoside-6'''-O-hydroxycinnamoyltransferase, EC 2.3.1.153
   Caffeoyl-CoA + Delphin <=> CoA + Delphinidin 3-glucoside 5-caffoyl-glucoside  (cytosol)
   Genes: 89059_._4_._peg_._1876

4. hydroxycinnamoyl-CoA:anthocyanidin 3,5-diglucoside 5-O-glucoside-6'''-O-hydroxycinnamoyltransferase, EC 2.3.1.153
   4-Coumaroyl-CoA + Delphin <=> CoA + Delphinidin 3-O-beta-D-glucoside 5-O-(6-coumaroyl-beta-D-glucoside)  (cytosol)
   Genes: 89059_._4_._peg_._1876

5. hydroxycinnamoyl-CoA:anthocyanidin 3,5-diglucoside 5-O-glucoside-6'''-O-hydroxycinnamoyltransferase, EC 2.3.1.153
   Caffeoyl-CoA + Pelargonin <=> CoA + Pelargonidin 3-glucoside 5-caffeoylglucoside  (cytosol)
   Genes: 89059_._4_._peg_._1876

6. hydroxycinnamoyl-CoA:anthocyanidin 3,5-diglucoside 5-O-glucoside-6'''-O-hydroxycinnamoyltransferase, EC 2.3.1.153
   4-Coumaroyl-CoA + Cyanin <=> CoA + Cyanidin 3-O-beta-D-glucoside 5-O-(6-coumaroyl-beta-D-glucoside)  (cytosol)
   Genes: 89059_._4_._peg_._1876

Subsystem: Anthocyanin biosynthesis